GCA_001314995.1 (dienerlab/2026_strain_course): NAD de novo biosynthesis I (from aspartate)
Organism: an organism or community that the file does not name
9 reactions and 5 genes.

1. ATP:nicotinamide-nucleotide adenylyltransferase (rxn00105_c0), EC 2.7.7.18
   ATP + Nicotinamide ribonucleotide <-> NAD + PPi  (cytosol)
   Genes: CP012938_1_1923
   KEGG R00137; MetaNetX MNXR95841

2. L-Aspartic acid:oxygen oxidoreductase (deaminating) (rxn00262_c0), EC 1.4.3.16
   H2O + O2 + L-Aspartate -> H2O2 + NH3 + Oxaloacetate  (cytosol)
   Genes: CP012938_1_3209
   KEGG R00357; MetaNetX MNXR96088

3. L-aspartate:oxygen oxidoreductase (rxn00338_c0), EC 1.4.3.16
   O2 + L-Aspartate -> H+ + H2O2 + Iminoaspartate  (cytosol)
   Genes: CP012938_1_3209
   KEGG R00481; MetaNetX MNXR96094

4. glycerone phosphate:iminosuccinate alkyltransferase (cyclizing) (rxn02988_c0), EC 2.5.1.72
   Iminoaspartate + Glycerone-phosphate -> 2 H2O + Phosphate + Quinolinate  (cytosol)
   Genes: CP012938_1_3166
   KEGG R04292; MetaNetX MNXR103400

5. Nicotinate-nucleotide:pyrophosphate phosphoribosyltransferase (carboxylating) (rxn02402_c0), EC 2.4.2.19
   H+ + PRPP + Quinolinate -> CO2 + PPi + Nicotinate ribonucleotide  (cytosol)
   Genes: CP012938_1_1621
   KEGG R03348; MetaNetX MNXR101980

6. ATP:nicotinamide-nucleotide adenylyltransferase (rxn02155_c0), EC 2.7.7.18
   ATP + Nicotinate ribonucleotide <-> PPi + Deamido-NAD  (cytosol)
   Genes: CP012938_1_1923
   KEGG R03005; MetaNetX MNXR101978

7. deamido-NAD+:ammonia ligase (AMP-forming) (rxn00138_c0), EC 6.3.5.1
   ATP + NH3 + Deamido-NAD -> 2 H+ + NAD + AMP + PPi  (cytosol)
   Genes: CP012938_1_100
   KEGG R00189; MetaNetX MNXR101897

8. Deamido-NAD+:L-glutamine amido-ligase (AMP-forming) (rxn00190_c0), EC 6.3.5.1
   H2O + ATP + L-Glutamine + Deamido-NAD -> 2 H+ + NAD + AMP + L-Glutamate + PPi  (cytosol)
   Genes: CP012938_1_100
   KEGG R00257; MetaNetX MNXR97678

9. L-aspartate : fumarate oxidoreductase (deaminating) (rxn08168_c0), EC 1.4.3.16
   L-Aspartate + Fumarate -> H+ + Succinate + Iminoaspartate  (cytosol)
   Genes: CP012938_1_3209

Genes: CP012938_1_1923, CP012938_1_100, CP012938_1_3209, CP012938_1_1621, CP012938_1_3166